Pathway: Histidine metabolism - Synechocystis sp. PCC 6803 GT-S
KEGG pathway syy00340
Organism: Synechocystis sp. PCC 6803 GT-S (Prokaryotes > Bacteria > Cyanobacteriota > Synechocystis)
Genes are placed on KEGG's reference pathway by orthology. The organism may not use every step.
Class: Metabolism > Amino acid metabolism

Histidine biosynthesis, PRPP => histidine (module M00026, partly present)
1) 5-Phospho-alpha-D-ribose 1-diphosphate <=> 1-(5-Phospho-D-ribosyl)-ATP. 1-(5-Phospho-D-ribosyl)-ATP + Diphosphate <=> ATP + 5-Phospho-alpha-D-ribose 1-diphosphate (R01071, EC 2.4.2.17). Catalysed by ATP phosphoribosyltransferase: hisG (SYNGTS_2892); ATP phosphoribosyltransferase regulatory subunit: hisS (SYNGTS_2996).
2) 1-(5-Phospho-D-ribosyl)-ATP => Phosphoribosyl-AMP. 1-(5-Phospho-D-ribosyl)-ATP + H2O <=> Phosphoribosyl-AMP + Diphosphate (R04035, EC 3.6.1.31). Catalysed by phosphoribosyl-AMP cyclohydrolase / phosphoribosyl-ATP pyrophosphohydrolase: hisI (SYNGTS_3169).
3) Phosphoribosyl-AMP => 5-(5-Phospho-D-ribosylaminoformimino)-1-(5-phosphoribosyl)-imidazole-4-carboxamide. Phosphoribosyl-AMP + H2O <=> 5-(5-Phospho-D-ribosylaminoformimino)-1-(5-phosphoribosyl)-imidazole-4-carboxamide (R04037, EC 3.5.4.19). Catalysed by phosphoribosyl-AMP cyclohydrolase / phosphoribosyl-ATP pyrophosphohydrolase: hisI.
4) 5-(5-Phospho-D-ribosylaminoformimino)-1-(5-phosphoribosyl)-imidazole-4-carboxamide <=> N-(5'-Phospho-D-1'-ribulosylformimino)-5-amino-1-(5''-phospho-D-ribosyl)-4-imidazolecarboxamide (R04640, EC 5.3.1.16). Catalysed by phosphoribosylformimino-5-aminoimidazole carboxamide ribotide isomerase: hisA (SYNGTS_2964).
5) N-(5'-Phospho-D-1'-ribulosylformimino)-5-amino-1-(5''-phospho-D-ribosyl)-4-imidazolecarboxamide => D-erythro-1-(Imidazol-4-yl)glycerol 3-phosphate. N-(5'-Phospho-D-1'-ribulosylformimino)-5-amino-1-(5''-phospho-D-ribosyl)-4-imidazolecarboxamide + L-Glutamine <=> D-erythro-1-(Imidazol-4-yl)glycerol 3-phosphate + 1-(5'-Phosphoribosyl)-5-amino-4-imidazolecarboxamide + L-Glutamate (R04558, EC 4.3.2.10). Catalysed by imidazole glycerol-phosphate synthase subunit HisF: hisF (SYNGTS_1617); imidazole glycerol-phosphate synthase subunit HisH: hisH (SYNGTS_2596).
6) D-erythro-1-(Imidazol-4-yl)glycerol 3-phosphate => 3-(Imidazol-4-yl)-2-oxopropyl phosphate. D-erythro-1-(Imidazol-4-yl)glycerol 3-phosphate <=> 3-(Imidazol-4-yl)-2-oxopropyl phosphate + H2O (R03457, EC 4.2.1.19). Catalysed by imidazoleglycerol-phosphate dehydratase: hisB (SYNGTS_2609).
7) 3-(Imidazol-4-yl)-2-oxopropyl phosphate <=> L-Histidinol phosphate. L-Histidinol phosphate + 2-Oxoglutarate <=> 3-(Imidazol-4-yl)-2-oxopropyl phosphate + L-Glutamate (R03243, EC 2.6.1.9). Catalysed by histidinol-phosphate aminotransferase: hisC (SYNGTS_1285).
8) L-Histidinol phosphate => L-Histidinol. Reaction R03013. No gene is listed for this step.
9) L-Histidinol => L-Histidinal. L-Histidinol + NAD+ <=> L-Histidinal + NADH + H+ (R03012, EC 1.1.1.23). Catalysed by histidinol dehydrogenase: hisD (SYNGTS_0387), hisD (SYNGTS_0504).
10) L-Histidinal => L-Histidine. L-Histidinal + H2O + NAD+ <=> L-Histidine + NADH + H+ (R01163, EC 1.1.1.23). Catalysed by histidinol dehydrogenase: hisD.

Further reactions
* L-Histidine => Hercynine. L-Histidine + 3 S-Adenosyl-L-methionine + H+ <=> Hercynine + 3 S-Adenosyl-L-homocysteine (R01169, EC 2.1.1.44). Catalysed by L-histidine Nalpha-methyltransferase: slr0865 (SYNGTS_1235).
* Imidazole-4-acetaldehyde => Imidazole-4-acetate. Imidazole-4-acetaldehyde + NAD+ + H2O <=> Imidazole-4-acetate + NADH + H+ (R04065, EC 1.2.1.3). Catalysed by aldehyde dehydrogenase (NAD+): slr0091 (SYNGTS_2602).
* N-Formyl-L-aspartate => L-Aspartate. N-Formyl-L-aspartate + H2O <=> Formate + L-Aspartate (R00526, EC 3.5.1.15). Catalysed by aspartoacylase: aspA (SYNGTS_0663).

Compounds on the reference map, across all species
L-Glutamate; 2-Oxoglutarate; L-Aspartate; 5-Phospho-alpha-D-ribose 1-diphosphate; L-Histidine; Carnosine; Histamine; N-Formimino-L-glutamate; Urocanate; L-Histidinol; N-Formyl-L-aspartate; N-Formyl-L-glutamate; L-Histidinol phosphate; N(pi)-Methyl-L-histidine; beta-Alanyl-N(pi)-methyl-L-histidine; 3-(Imidazol-4-yl)-2-oxopropyl phosphate; L-Histidinal; 1-(5-Phospho-D-ribosyl)-ATP; Phosphoribosyl-AMP; Imidazole-4-acetate; Imidazol-5-yl-pyruvate; N-Formimino-L-aspartate; 4-Imidazolone-5-propanoate; 1-(5-Phosphoribosyl)imidazole-4-acetate; D-erythro-1-(Imidazol-4-yl)glycerol 3-phosphate; 1-(5'-Phosphoribosyl)-5-amino-4-imidazolecarboxamide; 5-(5-Phospho-D-ribosylaminoformimino)-1-(5-phosphoribosyl)-imidazole-4-carboxamide; N-(5'-Phospho-D-1'-ribulosylformimino)-5-amino-1-(5''-phospho-D-ribosyl)-4-imidazolecarboxamide; N-Methylhistamine; Imidazole-4-acetaldehyde; (1-Ribosylimidazole)-4-acetate; 4-Imidazolone-5-acetate; 4-(beta-Acetylaminoethyl)imidazole; Hydantoin-5-propionate; Imidazole lactate; Ergothioneine; Thiourocanic acid; 4-Oxoglutaramate; Hercynine; Methylimidazole acetaldehyde; Methylimidazoleacetic acid; N-Carbamyl-L-glutamate; Isoglutamine; Formylisoglutamine; Dihydrourocanate; S-(Hercyn-2-yl)-L-cysteine S-oxide; gamma-L-Glutamyl-S-(hercyn-2-yl)-L-cysteine S-oxide

Related pathways
* Pentose phosphate pathway; Purine metabolism; Alanine, aspartate and glutamate metabolism
